AGORA2 Helicobacter pylori F32: Nucleotide sugar metabolism
Organism: Helicobacter pylori F32
4 reactions and 2 genes.
Reactions are grouped by the subsystem they have in other AGORA2 strains.

1. GTP:alpha-D-glucose-1-phosphate guanylyltransferase
   D-Glucose 1-phosphate + GTP + H+ -> GDP-glucose + Diphosphate  (cytoplasm)
   Genes: HPF32_RS01225

2. Glucose-1-Phosphate Thymidylyltransferase, EC 2.7.7.24
   dTTP + D-Glucose 1-phosphate + H+ -> dTDP-glucose(2-) + Diphosphate  (cytoplasm)

3. DTDPglucose 4, 6-Dehydratase, EC 4.2.1.46
   dTDP-glucose(2-) -> dTDP-4-dehydro-6-deoxy-alpha-D-glucose(2-) + H2O  (cytoplasm)

4. UDP-4-amino-4-deoxy-L-arabinose--oxoglutarate aminotransferase
   L-glutamate + UDP-4-ketopentose <-> 2-Oxoglutarate + UDP-4-amino-4-deoxy-L-arabinose  (cytoplasm)
   Genes: WP_000657237.1